Exchange and demand reactions in an organism or community that the file does not name
Subsystem of GCA_000026225.1 (dienerlab/2026_strain_course), a genome-scale metabolic model of an organism or community that the file does not name. It holds 203 reactions.

Boundary reactions, extracellular space, both ways: TRHL; Phosphate; L-Glutamate; D-Glucose; Heme; Mn2+; Zn2+; L-Lysine; L-Aspartate; Sulfate; L-Arginine; L-Glutamine; Ornithine; Glycerol-3-phosphate; Choline; D-Ribose; L-Leucine; Galactose; Putrescine; L-Histidine; L-Proline; Co2+; Xylose; L-Valine; L-Threonine; Maltose; Nitrate; L-Arabinose; Ni2+; Spermidine; Thiamin; L-Isoleucine; fe3; H+; Uracil; Cytidine; Thymidine; XAN; Guanosine; L-Malate; Na+; Citrate; L-Alanine; L-Methionine; L-Tyrosine; L-Serine; PAN; Inosine; Adenosine; NH3; Pyruvate; N-Acetyl-D-glucosamine; Neu5Ac; Acetate; 2-Oxoglutarate; D-Alanine; L-Asparagine; Ca2+; CELB; Cytosine; Cu2+; Fe2+; D-Fructose; Fumarate; GLUM; GLCN; Glycerol; Glycine; K+; LACT; L-Lactate; D-Mannose; Melibiose; D-Mannitol; Molybdate; Nitrite; L-Rhamnose; Succinate; Sucrose; L-Tryptophan; L-Fucose; Cl-; D-Lactate; ddca; Myristic acid; Palmitate; ocdca; octadecenoate; S-Adenosyl-L-methionine; D-Arabinose; CoA; Nicotinamide; 4-Hydroxybenzoate; Ubiquinone-8; Menaquinone 7; Stachyose; H2O; CO2; O2; Urea; Acetaldehyde; Ethanol; Formaldehyde; H2S; H2; indol; Nitrous oxide; Methanol; Formate; Oxalate; Riboflavin; Mg; Folate.
Boundary reactions, extracellular space, leaves the system: Taurine; H2S2O3; BET; Vitamin B12; Ferrichrome; crotonobetaine; L-Cysteine; L-Phenylalanine; Glycolate; Arsenite; Cd2+; GABA; gamma-butyrobetaine; D-Glucarate; L-Inositol; Amylotriose; Propionate; Puromycin; Salicin; Sorbitol; D-Serine; D-Galacturonate; Xanthosine; Butyrate; Ribitol; L-Ascorbate; Carnitine; Decanoate; tetradecenoate; hexadecenoate; Hexanoate; octanoate; D-Galactonate; H2O2; Hg2+; L-Idonate; Maltotetraose; Pb; 4-Hydroxyphenylacetate; Maltoheptaose; Maltodextrin; Benzoate; Xylitol; Itaconate; Agmatine; Cytochrome c3+; Ubiquinol-8; Cytochrome c2+; NADP; mql7; methymenaquinol 7; methylmenaquinone 7; Arsenate; Clavulanate; Deoxycholate; beta-Lactose; Lacto-N-biose; Maltotridecaose-e0; Maltooctaose-e0; Maltohexaose-e0; Maltoundecaose-e0; starch (n=27, 3xalpha1-6, 23xalpha1-4)-e0; starch (n=19, 3xalpha1-6, 15xalpha1-4)-e0; N-Acetyl-D-chondrosamine; Cellulose-e0; Xylan-b-1-4-e0; Glycogen; 5-Methylthio-D-ribose; (R)-1,2-Propanediol; 1,2-Propanediol; HCN; DMSO; Methyl sulfide; D-Glyceraldehyde; NO; Propanal; (CH3)3NO; MTTL; Methane; CO; N2; hn; n-Butanol; Acetone; 1,3-Propanediol; Skatole; L-Lyxitol; NAD.
Boundary reactions, cytosol, leaves the system: p-Cresol; Biomass.